# Cardiolipin Biosynthesis CL(i-14:0/18:2(9Z,11Z)/i-19:0/i-21:0) (SMP0242325, PW244077)

Organism: Homo sapiens
Category: Metabolite Pathway / Metabolic

## Description
Cardiolipin (CL) is an important component of the inner mitochondrial membrane where it constitutes about 20% of the total lipid composition. It is essential for the optimal function of numerous enzymes that are involved in mitochondrial energy metabolism (Wikipedia). Cardiolipin biosynthesis occurs mainly in the mitochondria, but there also exists an alternative synthesis route for CDP-diacylglycerol that takes place in the endoplasmic reticulum. This second route may supplement this pathway. All membrane-localized enzymes are coloured dark green in the image. First, dihydroxyacetone phosphate (or glycerone phosphate) from glycolysis is used by the cytosolic enzyme glycerol-3-phosphate dehydrogenase [NAD(+)] to synthesize sn-glycerol 3-phosphate. Second, the mitochondrial outer membrane enzyme glycerol-3-phosphate acyltransferase esterifies an acyl-group to the sn-1 position of sn-glycerol 3-phosphate to form 1-acyl-sn-glycerol 3-phosphate (lysophosphatidic acid or LPA). Third, the enzyme 1-acyl-sn-glycerol-3-phosphate acyltransferase converts LPA into phosphatidic acid (PA or 1,2-diacyl-sn-glycerol 3-phosphate) by esterifying an acyl-group to the sn-2 position of the glycerol backbone. PA is then transferred to the inner mitochondrial membrane to continue cardiolipin synthesis. Fourth, magnesium-dependent phosphatidate cytidylyltransferase catalyzes the conversion of PA into CDP-diacylglycerol. Fifth, CDP-diacylglycerol--glycerol-3-phosphate 3-phosphatidyltransferase synthesizes phosphatidylglycerophosphate (PGP). Sixth, phosphatidylglycerophosphatase and protein-tyrosine phosphatase dephosphorylates PGP to form phosphatidylglycerol (PG). Last, cardiolipin synthase catalyzes the synthesis of cardiolipin by transferring a phosphatidyl group from a second CDP-diacylglycerol to PG. It requires a divalent metal cation cofactor.

## Proteins
Glycerol-3-phosphate dehydrogenase [NAD(+)], cytoplasmic (GPD1, P21695); 1-Acyl-sn-glycerol-3-phosphate acyltransferase epsilon (AGPAT5, Q9NUQ2); Phosphatidate cytidylyltransferase 2 (CDS2, O95674); CDP-diacylglycerol--glycerol-3-phosphate 3-phosphatidyltransferase, mitochondrial (PGS1, Q32NB8); Phosphatidylglycerophosphatase and protein-tyrosine phosphatase 1 (PTPMT1, Q8WUK0); Cardiolipin synthase (CRLS1, Q9UJA2); Glycerol-3-phosphate acyltransferase

## Genes in the diagram
GPAM

## Metabolites
(9Z,11Z)-Octadecadienoyl-CoA; CDP-DG(i-14:0/18:2(9Z,11Z)); CDP-DG(i-19:0/i-21:0); Coenzyme A; Cytidine monophosphate; Cytidine triphosphate; Dihydroxyacetone phosphate; Glycerol 3-phosphate; Hydrogen Ion; Isotetradecanoyl-CoA; LysoPA(i-14:0/0:0); NAD; NADH; PG(16:0/16:0); Phosphate; Pyrophosphate; Water

## Reactions among these elements
1. Dihydroxyacetone phosphate + NADH => Glycerol 3-phosphate + NAD; enzyme: Glycerol-3-phosphate dehydrogenase [NAD(+)], cytoplasmic (GPD1)
2. Isotetradecanoyl-CoA + Glycerol 3-phosphate => Coenzyme A + LysoPA(i-14:0/0:0); enzyme: Glycerol-3-phosphate acyltransferase (GPAM)

## References
PMID 16678169, PMID 21173190, PMID 22409430, PMID 16460752, PMID 24549054, PMID 7772607, PMID 14702039, PMID 17974005